Pathway: Carbon fixation in photosynthetic organisms - Lachnospiraceae bacterium JLR.KK008
KEGG pathway lbp00710
Organism: Lachnospiraceae bacterium JLR.KK008 (Prokaryotes > Bacteria > Clostridia > unclassified Lachnospiraceae)
The steps and any description are KEGG's general ones. This genome's genes are matched to them by orthology.
Only part of this genome's gene assignments is listed here.
Class: Metabolism > Energy metabolism

Reactions
- 3-Phospho-D-glyceroyl phosphate => D-Glyceraldehyde 3-phosphate. D-Glyceraldehyde 3-phosphate + Orthophosphate + NAD+ <=> 3-Phospho-D-glyceroyl phosphate + NADH + H+ (R01061, EC 1.2.1.12). Catalysed by glyceraldehyde 3-phosphate dehydrogenase (phosphorylating): gap (V1224_10700).
- D-Fructose 6-phosphate + D-Glyceraldehyde 3-phosphate <=> D-Erythrose 4-phosphate + D-Xylulose 5-phosphate (R01067, EC 2.2.1.1). Catalysed by transketolase: V1224_10550, V1224_12610, V1224_12615.
- Sedoheptulose 7-phosphate + D-Glyceraldehyde 3-phosphate <=> D-Ribose 5-phosphate + D-Xylulose 5-phosphate (R01641, EC 2.2.1.1). Catalysed by transketolase: V1224_10550, V1224_12610, V1224_12615.
- D-Ribose 5-phosphate <=> D-Ribulose 5-phosphate (R01056, EC 5.3.1.6). Catalysed by ribose 5-phosphate isomerase B: rpiB (V1224_00530), rpiB (V1224_14730).
- Pyruvate => Phosphoenolpyruvate. ATP + Pyruvate + Orthophosphate <=> AMP + Phosphoenolpyruvate + Diphosphate (R00206, EC 2.7.9.1). Catalysed by pyruvate, orthophosphate dikinase: ppdK (V1224_14530).
